AGORA2 Staphylococcus hominis subsp hominis C80: Glycolysis/gluconeogenesis
Organism: Staphylococcus hominis subsp hominis C80
29 reactions and 39 genes.

1. alcohol dehydrogenase (ethanol), EC 1.1.1.1, 1.1.1.71
   Ethanol + Nicotinamide adenine dinucleotide <-> Acetaldehyde + proton + Nicotinamide adenine dinucleotide - reduced  (cytosol)
   Genes: g.1455.peg.12 or g.1455.peg.12
   Rhea 25293; KEGG R00754; MetaNetX MNXR95725

2. Aldehyde Dehydrogenase (Acetaldehyde, NAD), EC 1.2.1.3, 1.2.1.5
   Acetaldehyde + Water + Nicotinamide adenine dinucleotide -> Acetate + 2 proton + Nicotinamide adenine dinucleotide - reduced  (cytosol)
   Genes: g.1455.peg.2152 or g.1455.peg.2034
   Rhea 25297; KEGG R00710; MetaNetX MNXR95749

3. Thiamin diphosphate carboxylase
   Acetaldehyde + Thiamine diphosphate <-> Hydroxy ethyl Thiamin diphosphate  (cytosol)
   Genes: g.1455.peg.1267 or g.1455.peg.1267
   MetaNetX MNXR73687

4. aldehyde dehydrogenase D glyceraldehyde NAD
   D-Glyceraldehyde + Water + Nicotinamide adenine dinucleotide -> D-glycerate + 2 proton + Nicotinamide adenine dinucleotide - reduced  (cytosol)
   Genes: g.1455.peg.2152 or g.1455.peg.2034

5. Enolase, EC 4.2.1.11
   D-Glycerate 2-phosphate <-> Water + Phosphoenolpyruvate  (cytosol)
   Genes: 435837.3.1983_3.peg
   Rhea 10167; KEGG R00658; MetaNetX MNXR97932

6. Pyruvate Kinase, EC 2.7.1.40
   ADP + proton + Phosphoenolpyruvate -> ATP + Pyruvate  (cytosol)
   Genes: 435837.3.1238_36.peg
   Rhea 18160; KEGG R00200; MetaNetX MNXR103371

7. L-Lactate Dehydrogenase, EC 1.1.1.27
   L-lactate + Nicotinamide adenine dinucleotide <-> proton + Nicotinamide adenine dinucleotide - reduced + Pyruvate  (cytosol)
   Genes: g.1455.peg.1495 or g.1455.peg.1495
   Rhea 23447; KEGG R00703; MetaNetX MNXR101040

8. Pyruvate,phosphate dikinase., EC 2.7.9.1
   ATP + hydrogenphosphate + Pyruvate -> AMP + proton + Phosphoenolpyruvate + Diphosphate  (cytosol)
   Genes: g.1455.peg.1819
   MetaNetX MNXR4389

9. fructose-1-phosphate kinase, EC 2.7.1.56
   ATP + D-Fructose 1-phosphate -> ADP + D-Fructose 1,6-bisphosphate + proton  (cytosol)
   Genes: 435837.3.peg.2059
   MetaNetX MNXR2301

10. Fructose-Bisphosphate Aldolase, EC 4.1.2.13
   D-Fructose 1,6-bisphosphate <-> Dihydroxyacetone phosphate + Glyceraldehyde 3-phosphate  (cytosol)
   Genes: 435837.3.399_4.peg or 435837.3.813_5.peg
   Rhea 14732; KEGG R01068; MetaNetX MNXR99459

11. Triose-Phosphate Isomerase, EC 5.3.1.1
   Dihydroxyacetone phosphate <-> Glyceraldehyde 3-phosphate  (cytosol)
   Genes: 435837.3.1985_45.peg
   KEGG R01015; MetaNetX MNXR104918

12. Glyceraldehyde-3-Phosphate Dehydrogenase, EC 1.2.1.12, 1.2.1.59
   Glyceraldehyde 3-phosphate + Nicotinamide adenine dinucleotide + hydrogenphosphate <-> 3-Phospho-D-glyceroyl phosphate + proton + Nicotinamide adenine dinucleotide - reduced  (cytosol)
   Genes: 435837.3.1987_11.peg
   Rhea 10303; KEGG R01061; MetaNetX MNXR100040

13. Acylphosphatase, EC 3.6.1.7
   3-Phospho-D-glyceroyl phosphate + Water -> 3-Phospho-D-glycerate + proton + hydrogenphosphate  (cytosol)
   Genes: g.1455.peg.288 or g.1455.peg.677
   KEGG R01515; MetaNetX MNXR95410

14. Phosphoglycerate Kinase, EC 2.7.2.3
   3-Phospho-D-glycerate + ATP <-> 3-Phospho-D-glyceroyl phosphate + ADP  (cytosol)
   Genes: 435837.3.1986_30.peg
   Rhea 14804; KEGG R01512; MetaNetX MNXR102538

15. Diphosphoglyceromutase, EC 5.4.2.4
   3-Phospho-D-glyceroyl phosphate <-> 2,3-bisphosphonato-D-glycerate(5-) + proton  (cytosol)
   Genes: g.1455.peg.1235
   MetaNetX MNXR97765

16. D-Glyceraldehyde-3-phosphate:NADP+ oxidoreductase(phosphorylating), EC 1.2.1.13, 1.2.1.59
   Glyceraldehyde 3-phosphate + Nicotinamide adenine dinucleotide phosphate + hydrogenphosphate <-> 3-Phospho-D-glyceroyl phosphate + proton + Nicotinamide adenine dinucleotide phosphate - reduced  (cytosol)
   Genes: 435837.3.1247_15.peg or 435837.3.915_12.peg
   MetaNetX MNXR50925

17. Phosphoglycerate Mutase, EC 5.4.2.1, 5.4.2.11, 5.4.2.12
   D-Glycerate 2-phosphate <-> 3-Phospho-D-glycerate  (cytosol)
   Genes: 435837.3.1984_34.peg or 435837.3.548_33.peg
   Rhea 15904; KEGG R01518; MetaNetX MNXR102547

18. Fructose-Bisphosphatase, EC 3.1.3.11
   D-Fructose 1,6-bisphosphate + Water -> D-Fructose 6-phosphate + hydrogenphosphate  (cytosol)
   Genes: 435837.3.484_9.peg
   MetaNetX MNXR99465

19. beta-D-Glucose 6-phosphate ketol-isomerase, EC 5.3.1.9
   beta-D-glucose 6-phosphate <-> D-Fructose 6-phosphate  (cytosol)
   Genes: g.1455.peg.560
   MetaNetX MNXR82946

20. Phosphofructokinase, EC 2.7.1.11
   ATP + D-Fructose 6-phosphate -> ADP + D-Fructose 1,6-bisphosphate + proton  (cytosol)
   Genes: 435837.3.1237_22.peg
   MetaNetX MNXR102507

21. Glucose-6-Phosphate Isomerase, EC 5.3.1.9
   D-Glucose 6-phosphate <-> D-Fructose 6-phosphate  (cytosol)
   Genes: 435837.3.1881_27.peg
   MetaNetX MNXR102535

22. aldose 1-epimerase (glucose), reversible, EC 5.1.3.3
   beta D-glucose <-> D-glucose  (cytosol)
   Genes: g.1455.peg.1465
   MetaNetX MNXR93728

23. Hexokinase (D-Glucose:ATP), EC 2.7.1.1, 2.7.1.2
   ATP + D-glucose -> ADP + D-Glucose 6-phosphate + proton  (cytosol)
   Genes: 435837.3.peg.1372
   Rhea 17828; KEGG R00299; MetaNetX MNXR100612

24. alpha-D-Glucose 6-phosphate ketol-isomerase, EC 5.3.1.9
   D-Glucose 6-phosphate <-> beta-D-glucose 6-phosphate  (cytosol)
   Genes: g.1455.peg.560
   MetaNetX MNXR69084

25. Phosphoglucomutase, EC 5.4.2.2, 5.4.2.5, 5.4.2.8
   D-Glucose 1-phosphate <-> D-Glucose 6-phosphate  (cytosol)
   KEGG R08639; MetaNetX MNXR102548

26. ATPD-glucose 6-phosphotransferase, EC 2.7.1.1
   ATP + beta D-glucose -> ADP + beta-D-glucose 6-phosphate + proton  (cytosol)
   Genes: g.1455.peg.778
   MetaNetX MNXR5673

27. pyruvate dehydrogenase (dihydrolipoamide) reversible, EC 2.3.1.12
   S-Acetyldihydrolipoamide + Coenzyme A <-> Acetyl-CoA + dihydrolipoamide  (cytosol)
   Genes: g.1455.peg.221 or g.1455.peg.1380
   MetaNetX MNXR55828

28. pyruvate dehydrogenase (dihydrolipoamide dehydrogenase), EC 1.8.1.4
   dihydrolipoamide + Nicotinamide adenine dinucleotide -> proton + lipoamide + Nicotinamide adenine dinucleotide - reduced  (cytosol)
   Genes: g.1455.peg.248 or g.1455.peg.1949 or g.1455.peg.414 or g.1455.peg.1027 or g.1455.peg.646
   MetaNetX MNXR55548

29. Phosphofructokinase, EC 2.7.1.11
   ATP + D-Tagatose 6-phosphate -> ADP + proton + D-Tagatose 1,6-biphosphate  (cytosol)
   Genes: (g.1455.peg.1934 and g.1455.peg.1504) or g.1455.peg.189 or g.1455.peg.935
   MetaNetX MNXR4173